A KEGG organism pathway
Organism: Flavobacterium psychrophilum JIP02/86 (Prokaryotes > Bacteria > Bacteroidota > Flavobacterium)
The steps and any description are KEGG's general ones. This genome's genes are matched to them by orthology.

## Genes
- mutS (FP0395): DNA mismatch repair protein MutS [K03555]
- FP1039: MutS family protein [K07456]
- mutL (FP1147): DNA mismatch repair protein MutL [K03572]
- uvrD (FP0868): ATP-dependent DNA helicase UvrD [K03657; EC 5.6.2.4]
- FP1561: Protein of unknown function [K03657; EC 5.6.2.4]
- recJ (FP0876): Single-stranded-DNA-specific exonuclease RecJ [K07462; EC 3.1.-.-]
- ssb (FP1664): Single-strand DNA-binding protein Ssb [K03111]
- FP2502: Probable single-stranded DNA-binding protein [K03111]
- dnaE_dnaQ (FP0341): Probable DNA polymerase III, alpha and epsilon subunits [K02337; EC 2.7.7.7]
- dnaN (FP1091): DNA polymerase III, beta subunit [K02338; EC 2.7.7.7]
- FP0965: Probable DNA polymerase III subunit [K02343; EC 2.7.7.7]
- holA (FP1053): Probable DNA polymerase III, delta subunit [K02340; EC 2.7.7.7]
- holB (FP0011): Probable DNA polymerase III, delta prime subunit [K02341; EC 2.7.7.7]
- dnaQ (FP1195): Probable DNA polymerase III, epsilon subunit [K02342; EC 2.7.7.7]
- FP1915: Probable DNA polymerase III subunit [K02342; EC 2.7.7.7]
- FP1438: Probable DNA polymerase III subunit [K02342; EC 2.7.7.7]
- FP0943: Probable exonuclease [K02342; EC 2.7.7.7]
- ligA (FP1847): DNA ligase (NAD+) [K01972; EC 6.5.1.2]

The pathway described above: Mismatch repair - Flavobacterium psychrophilum JIP02/86
KEGG pathway fps03430
Class: Genetic Information Processing > Replication and repair

DNA mismatch repair (MMR) is a highly conserved biological pathway that plays a key role in maintaining genomic stability. MMR corrects DNA mismatches generated during DNA replication, thereby preventing mutations from becoming permanent in dividing cells. MMR also suppresses homologous recombination and was recently shown to play a role in DNA damage signaling. Defects in MMR are associated with genome-wide instability, predisposition to certain types of cancer including HNPCC, resistance to certain chemotherapeutic agents, and abnormalities in meiosis and sterility in mammalian systems. The Escherichia coli MMR pathway has been extensively studied and is well characterized. In E. coli, the mismatch-activated MutS-MutL-ATP complex licenses MutH to incise the nearest unmethylated GATC sequence. UvrD and an exonuclease generate a gap. This gap is filled by pol III and DNA ligase. The GATC sites are then methylated by Dam. Several human MMR proteins have been identified based on their homology to E. coli MMR proteins. These include human homologs of MutS and MutL. Although E. coli MutS and MutL proteins are homodimers, human MutS and MutL homologs are heterodimers. The role of hemimethylated dGATC sites as a signal for strand discrimination is not conserved from E. coli to human. Human MMR is presumed to be nick-directed in vivo, and is thought to discriminate daughter and template strands using a strand-specific nick.
